Pathway: Metabolic pathways - Lacticaseibacillus rhamnosus ATCC 8530 (part 3 of 5)
KEGG pathway lra01100
Organism: Lacticaseibacillus rhamnosus ATCC 8530 (Prokaryotes > Bacteria > Bacilli > Lacticaseibacillus)
Derived from the reference map by orthology, which does not show that the pathway is active here.

Further reactions:
- 3-Methyl-2-oxobutanoic acid <=> L-Valine. L-Valine + 2-Oxoglutarate <=> 3-Methyl-2-oxobutanoic acid + L-Glutamate (R01214, EC 2.6.1.42). Catalysed by branched-chain amino acid aminotransferase: ilvE (LRHK_2025).
- 2-Oxobutanoate <=> (S)-2-Aceto-2-hydroxybutanoate. Pyruvate + 2-Oxobutanoate <=> (S)-2-Aceto-2-hydroxybutanoate + CO2 (R08648, EC 2.2.1.6). Catalysed by acetolactate synthase I/II/III large subunit: alsS.
- (S)-3-Methyl-2-oxopentanoic acid <=> L-Isoleucine. L-Isoleucine + 2-Oxoglutarate <=> (S)-3-Methyl-2-oxopentanoic acid + L-Glutamate (R02199, EC 2.6.1.42). Catalysed by branched-chain amino acid aminotransferase: ilvE.
- 5-Oxopentanoate <=> Glutarate. 5-Oxopentanoate + NAD+ + H2O <=> Glutarate + NADH + H+ (R02401, EC 1.2.1.20). Catalysed by succinate-semialdehyde dehydrogenase / glutarate-semialdehyde dehydrogenase: ssdh (LRHK_2285).
- L-2-Aminoadipate <=> 2-Oxoadipate. L-2-Aminoadipate + 2-Oxoglutarate <=> 2-Oxoadipate + L-Glutamate (R01939, EC 2.6.1.39). Catalysed by 2-aminoadipate transaminase: LRHK_2749.
- Hydroxypyruvate <=> D-Glycerate. D-Glycerate + NAD+ <=> Hydroxypyruvate + NADH + H+ (R01388, EC 1.1.1.29). Catalysed by glycerate dehydrogenase: LRHK_2982.
- L-Glutamate <=> L-Glutamyl-tRNA(Glu). tRNA(Glu) + L-Glutamate + ATP <=> L-Glutamyl-tRNA(Glu) + Diphosphate + AMP (R05578, EC 6.1.1.24). Catalysed by nondiscriminating glutamyl-tRNA synthetase: gltX (LRHK_2332).
- Coproporphyrinogen III <=> Protoporphyrinogen IX. Coproporphyrinogen III + 2 S-Adenosyl-L-methionine <=> Protoporphyrinogen IX + 2 CO2 + 2 L-Methionine + 2 5'-Deoxyadenosine (R06895, EC 1.3.98.3). Catalysed by oxygen-independent coproporphyrinogen III oxidase: LRHK_1578.
- Protoporphyrin <=> Heme. Protoporphyrin + Fe2+ <=> Heme + 2 H+ (R00310, EC 4.98.1.1). Catalysed by protoporphyrin/coproporphyrin ferrochelatase: hemH (LRHK_1975).
- 2-Phosphoglycolate <=> Glycolate. 2-Phosphoglycolate + H2O <=> Glycolate + Orthophosphate (R01334, EC 3.1.3.18). Catalysed by phosphoglycolate phosphatase: LRHK_736.
- Glycolate + Oxygen <=> Glyoxylate + Hydrogen peroxide (R00475, EC 1.1.3.15). Catalysed by glycolate dehydrogenase FAD-linked subunit: LRHK_2330.
- Glyoxylate + L-Glutamate <=> 2-Oxoglutarate + Glycine. Glycine + 2-Oxoglutarate <=> Glyoxylate + L-Glutamate (R00372, EC 2.6.1.-). Catalysed by 2-aminoadipate transaminase: LRHK_2749.
- Glyoxylate <=> Glycine. L-Alanine + Glyoxylate <=> Pyruvate + Glycine (R00369, EC 2.6.1.-). Catalysed by 2-aminoadipate transaminase: LRHK_2749.
- Glycine <=> Ammonia. Glycine + Tetrahydrofolate + NAD+ <=> 5,10-Methylenetetrahydrofolate + Ammonia + CO2 + NADH + H+ (R01221, EC 1.4.1.27). Catalysed by dihydrolipoyl dehydrogenase: lpdA (LRHK_1313).
- Uridine <=> alpha-D-Ribose 1-phosphate. Uridine + Orthophosphate <=> Uracil + alpha-D-Ribose 1-phosphate (R01876, EC 2.4.2.2, 2.4.2.3). Catalysed by pyrimidine-nucleoside phosphorylase: pdp (LRHK_2201); uridine phosphorylase: LRHK_2362.
- D-Ribulose 1-phosphate <=> Glycerone phosphate. D-Ribulose 1-phosphate <=> Glycerone phosphate + Glycolaldehyde (R12696, EC 4.1.2.17). Catalysed by L-fuculose-phosphate aldolase: LRHK_2771, LRHK_438.
- Riboflavin <=> FMN. ATP + Riboflavin <=> ADP + FMN (R00549, EC 2.7.1.26). Catalysed by riboflavin kinase / FMN adenylyltransferase: ribF (LRHK_1579).
- FMN <=> FAD. ATP + FMN <=> Diphosphate + FAD (R00161, EC 2.7.7.2). Catalysed by riboflavin kinase / FMN adenylyltransferase: ribF.
- Adenylyl-[sulfur-carrier protein] <=> Thiocarboxy-[sulfur-carrier protein]. [Enzyme]-S-sulfanylcysteine + Adenylyl-[sulfur-carrier protein] + Reduced acceptor <=> AMP + Thiocarboxy-[sulfur-carrier protein] + [Enzyme]-cysteine + Acceptor (R07461, EC 2.8.1.4). Catalysed by tRNA uracil 4-sulfurtransferase: thiI (LRHK_1249).
- 4-Amino-5-hydroxymethyl-2-methylpyrimidine diphosphate + 2-(2-Carboxy-4-methylthiazol-5-yl)ethyl phosphate <=> Thiamin monophosphate. 4-Amino-5-hydroxymethyl-2-methylpyrimidine diphosphate + 2-(2-Carboxy-4-methylthiazol-5-yl)ethyl phosphate <=> Thiamin monophosphate + Diphosphate + CO2 (R10712, EC 2.5.1.3). Catalysed by thiamine-phosphate pyrophosphorylase: thiE.
- 1,4-Dihydroxy-2-naphthoate + all-trans-Polyprenyl diphosphate <=> Demethylmenaquinol. all-trans-Polyprenyl diphosphate + 1,4-Dihydroxy-2-naphthoate <=> Demethylmenaquinol + Diphosphate + CO2 (R10757, EC 2.5.1.74). Catalysed by 1,4-dihydroxy-2-naphthoate polyprenyltransferase: LRHK_2180, LRHK_2300, LRHK_2301.
- beta-D-Glucuronoside <=> D-Glucuronate. H2O + beta-D-Glucuronoside <=> D-Glucuronate + Alcohol (R01478, EC 3.2.1.31). Catalysed by beta-glucuronidase: uidA (LRHK_46).
- D-Xylulose <=> D-Xylulose 5-phosphate. ATP + D-Xylulose <=> ADP + D-Xylulose 5-phosphate (R01639, EC 2.7.1.17). Catalysed by xylulokinase: LRHK_188, xylB (LRHK_468).
- N-Succinyl-LL-2,6-diaminoheptanedioate <=> LL-2,6-Diaminoheptanedioate. N-Succinyl-LL-2,6-diaminoheptanedioate + H2O <=> Succinate + LL-2,6-Diaminoheptanedioate (R02734, EC 3.5.1.18). Catalysed by succinyl-diaminopimelate desuccinylase: LRHK_1185, LRHK_1821.
- Cob(II)yrinate a,c diamide <=> Adenosyl cobyrinate a,c diamide. 2 ATP + 2 Cob(II)yrinate a,c diamide + [Reduced NADPH---hemoprotein reductase] <=> 2 Triphosphate + 2 Adenosyl cobyrinate a,c diamide + [Oxidized NADPH---hemoprotein reductase] (R12184, EC 2.5.1.17). Catalysed by cob(I)alamin adenosyltransferase: LRHK_2291.
- 2-Hydroxy-6-ketononatrienedioate <=> 2-Hydroxy-2,4-pentadienoate. 2-Hydroxy-6-ketononatrienedioate + H2O <=> 2-Hydroxy-2,4-pentadienoate + Fumarate (R06789, EC 3.7.1.14). Catalysed by 2-hydroxy-6-oxonona-2,4-dienedioate hydrolase: LRHK_2122.
- 4-Methylbenzyl alcohol <=> p-Tolualdehyde. 4-Methylbenzyl alcohol + NAD+ <=> p-Tolualdehyde + NADH + H+ (R05282, EC 1.1.1.90). Catalysed by aryl-alcohol dehydrogenase: LRHK_2783.
- 2-Methylbenzyl alcohol <=> 2-Methylbenzaldehyde. 2-Methylbenzyl alcohol + NAD+ <=> 2-Methylbenzaldehyde + NADH + H+ (R05348, EC 1.1.1.90). Catalysed by aryl-alcohol dehydrogenase: LRHK_2783.
- 3-Methylbenzyl alcohol <=> 3-Methylbenzaldehyde. 3-Methylbenzyl alcohol + NAD+ <=> 3-Methylbenzaldehyde + NADH + H+ (R05347, EC 1.1.1.90). Catalysed by aryl-alcohol dehydrogenase: LRHK_2783.
- (GlcA)2 (GlcNAc)1 (S)1 <=> (GlcA)1 (GlcNAc)1 (S)1. G13040 + H2O <=> G09660 + D-Glucuronate (R07818, EC 3.2.1.31). Catalysed by beta-glucuronidase: uidA.
- Coproporphyrin III <=> Fe-coproporphyrin III. Fe-coproporphyrin III + 2 H+ <=> Coproporphyrin III + Fe2+ (R11329, EC 4.99.1.9). Catalysed by protoporphyrin/coproporphyrin ferrochelatase: hemH.
- Nicotinate D-ribonucleotide <=> Deamino-NAD+. ATP + Nicotinate D-ribonucleotide <=> Diphosphate + Deamino-NAD+ (R03005, EC 2.7.7.18). Catalysed by nicotinate-nucleotide adenylyltransferase: nadD (LRHK_1705).
- Deamino-NAD+ <=> NAD+. ATP + Deamino-NAD+ + Ammonia <=> AMP + Diphosphate + NAD+ (R00189, EC 6.3.1.5). Catalysed by NAD+ synthase: nadE (LRHK_1834).
- L-Leucine <=> 4-Methyl-2-oxopentanoate. L-Leucine + 2-Oxoglutarate <=> 4-Methyl-2-oxopentanoate + L-Glutamate (R01090, EC 2.6.1.42). Catalysed by branched-chain amino acid aminotransferase: ilvE.
- Enzyme N6-(dihydrolipoyl)lysine <=> Enzyme N6-(lipoyl)lysine. Enzyme N6-(dihydrolipoyl)lysine + NAD+ <=> Enzyme N6-(lipoyl)lysine + NADH + H+ (R07618, EC 1.8.1.4). Catalysed by dihydrolipoyl dehydrogenase: lpdA.
- D-Fructose 6-phosphate <=> D-Mannose 6-phosphate. D-Mannose 6-phosphate <=> D-Fructose 6-phosphate (R00772, EC 5.3.1.8). Catalysed by mannose-6-phosphate isomerase: manA (LRHK_333).
- 4-(Cytidine 5'-diphospho)-2-C-methyl-D-erythritol <=> 2-Phospho-4-(cytidine 5'-diphospho)-2-C-methyl-D-erythritol. 4-(Cytidine 5'-diphospho)-2-C-methyl-D-erythritol + ATP <=> 2-Phospho-4-(cytidine 5'-diphospho)-2-C-methyl-D-erythritol + ADP (R05634, EC 2.7.1.148). Catalysed by 4-diphosphocytidyl-2-C-methyl-D-erythritol kinase: ispE (LRHK_2680).
- Anthraniloyl-CoA <=> 2-Methylquinolin-4-ol. Anthraniloyl-CoA + 2 Malonyl-CoA <=> 2-Methylquinolin-4-ol + 3 CO2 + 3 CoA (R12049, EC 2.3.1.-). Catalysed by acyl carrier protein: acpP (LRHK_1629), acpP (LRHK_2117).
- Indoleglycerol phosphate <=> Indole. Indoleglycerol phosphate <=> Indole + D-Glyceraldehyde 3-phosphate (R02340, EC 4.2.1.20). Catalysed by tryptophan synthase alpha chain: trpA; tryptophan synthase beta chain: trpB.
- 5,10-Methylenetetrahydrofolate <=> 5-Methyltetrahydrofolate. 5-Methyltetrahydrofolate + NAD+ <=> 5,10-Methylenetetrahydrofolate + NADH + H+ (R07168, EC 1.5.1.54). Catalysed by methylenetetrahydrofolate reductase (NADH): metF (LRHK_593).
- Adenosine <=> Inosine. Adenosine + H2O <=> Inosine + Ammonia (R01560, EC 3.5.4.4). Catalysed by adenosine deaminase: add (LRHK_2202).
- Inosine <=> Hypoxanthine. Inosine + Orthophosphate <=> Hypoxanthine + alpha-D-Ribose 1-phosphate (R01863, EC 2.4.2.1). Catalysed by purine-nucleoside phosphorylase: deoD.
- Thiamin monophosphate <=> Thiamine. Thiamin monophosphate + H2O <=> Thiamine + Orthophosphate (R02135, EC 3.1.3.100). Catalysed by ribosome biogenesis GTPase / thiamine phosphate phosphatase: rsgA (LRHK_1637).
- Thiamine <=> Thiamin diphosphate. ATP + Thiamine <=> AMP + Thiamin diphosphate (R00619, EC 2.7.6.2). Catalysed by thiamine pyrophosphokinase: LRHK_1635.
- L-Tyrosine <=> 3-(4-Hydroxyphenyl)pyruvate. L-Tyrosine + 2-Oxoglutarate <=> 3-(4-Hydroxyphenyl)pyruvate + L-Glutamate (R00734, EC 2.6.1.9). Catalysed by histidinol-phosphate aminotransferase: hisC.
- 3-Oxopropanoate <=> Acetyl-CoA. 3-Oxopropanoate + CoA + NAD+ <=> Acetyl-CoA + CO2 + NADH + H+ (R00705, EC 1.2.1.18, 1.2.1.27). Catalysed by malonate-semialdehyde dehydrogenase (acetylating) / methylmalonate-semialdehyde dehydrogenase: mmsA (LRHK_264).
- 3-Oxopropanoate <=> Acetyl-CoA. 3-Oxopropanoate + CoA + NADP+ <=> Acetyl-CoA + CO2 + NADPH + H+ (R00706, EC 1.2.1.18). Catalysed by malonate-semialdehyde dehydrogenase (acetylating) / methylmalonate-semialdehyde dehydrogenase: mmsA.
- D-Galacturonate <=> D-Tagaturonate (R01983, EC 5.3.1.12). Catalysed by glucuronate isomerase: LRHK_50.
- L-Serine <=> Pyruvate. L-Serine <=> Pyruvate + Ammonia (R00220, EC 4.3.1.17). Catalysed by L-serine dehydratase: sdaAB (LRHK_1209), sdaAA (LRHK_1210).
- S-Adenosyl-L-methionine <=> S-Adenosyl-L-homocysteine. S-Adenosyl-L-methionine + DNA cytosine <=> S-Adenosyl-L-homocysteine + 5-Methylcytosine in DNA (R04858, EC 2.1.1.37). Catalysed by DNA (cytosine-5)-methyltransferase 1: dcm (LRHK_1240).
- 1D-myo-Inositol 3-phosphate <=> myo-Inositol. 1D-myo-Inositol 3-phosphate + H2O <=> myo-Inositol + Orthophosphate (R01187, EC 3.1.3.25). Catalysed by myo-inositol-1(or 4)-monophosphatase: LRHK_1316.
- D-Ribulose 5-phosphate <=> D-Arabinose 5-phosphate. D-Arabinose 5-phosphate <=> D-Ribulose 5-phosphate (R01530, EC 5.3.1.13). Catalysed by arabinose-5-phosphate isomerase: LRHK_478.
- Dihydrolipoylprotein <=> Lipoylprotein. Dihydrolipoylprotein + NAD+ <=> Lipoylprotein + NADH + H+ (R03815, EC 1.8.1.4). Catalysed by dihydrolipoyl dehydrogenase: lpdA.
- 1-Acyl-sn-glycerol 3-phosphate <=> Phosphatidate. Phosphatidate + CoA <=> 1-Acyl-sn-glycerol 3-phosphate + Acyl-CoA (R02241, EC 2.3.1.51). Catalysed by 1-acyl-sn-glycerol-3-phosphate acyltransferase: LRHK_1602.
- dTDP-4-oxo-6-deoxy-D-glucose <=> dTDP-4-dehydro-beta-L-rhamnose (R06514, EC 5.1.3.13). Catalysed by dTDP-4-dehydrorhamnose 3,5-epimerase: LRHK_104.
- (S)-1-Pyrroline-5-carboxylate <=> L-Proline. L-Proline + NAD+ <=> (S)-1-Pyrroline-5-carboxylate + NADH + H+ (R01248, EC 1.5.1.2). Catalysed by pyrroline-5-carboxylate reductase: proC.
- 3-Phospho-D-glycerate <=> 3-Phosphonooxypyruvate. 3-Phospho-D-glycerate + NAD+ <=> 3-Phosphonooxypyruvate + NADH + H+ (R01513, EC 1.1.1.95). Catalysed by D-3-phosphoglycerate dehydrogenase / 2-oxoglutarate reductase: LRHK_413.
- Chorismate <=> Prephenate (R01715, EC 5.4.99.5). Catalysed by chorismate mutase: LRHK_1047.
- Phenylpyruvate <=> L-Phenylalanine. L-Phenylalanine + 2-Oxoglutarate <=> Phenylpyruvate + L-Glutamate (R00694, EC 2.6.1.9). Catalysed by histidinol-phosphate aminotransferase: hisC.
- Succinate semialdehyde <=> Succinate. Succinate semialdehyde + NAD+ + H2O <=> Succinate + NADH + H+ (R00713, EC 1.2.1.16). Catalysed by succinate-semialdehyde dehydrogenase / glutarate-semialdehyde dehydrogenase: ssdh.
- Succinate semialdehyde <=> Succinate. Succinate semialdehyde + NADP+ + H2O <=> Succinate + NADPH + H+ (R00714, EC 1.2.1.16, 1.2.1.79). Catalysed by succinate-semialdehyde dehydrogenase / glutarate-semialdehyde dehydrogenase: ssdh.
- alpha-D-Glucose 6-phosphate <=> D-Glucose 1-phosphate. D-Glucose 1-phosphate <=> alpha-D-Glucose 6-phosphate (R00959, EC 5.4.2.2). Catalysed by phosphoglucomutase: LRHK_948.
- Benzyl alcohol <=> Benzaldehyde. Benzyl alcohol + NAD+ <=> Benzaldehyde + NADH + H+ (R01763, EC 1.1.1.90). Catalysed by aryl-alcohol dehydrogenase: LRHK_2783.
- Phosphatidate <=> CDP-diacylglycerol. CTP + Phosphatidate <=> Diphosphate + CDP-diacylglycerol (R01799, EC 2.7.7.41). Catalysed by phosphatidate cytidylyltransferase: LRHK_1592.
- Dihydrolipoylprotein <=> Enzyme N6-(dihydrolipoyl)lysine. Dihydrolipoylprotein + Lipoyl-carrier protein E2 <=> Glycine cleavage system H + Enzyme N6-(dihydrolipoyl)lysine (R12432, EC 2.3.1.204). Catalysed by lipoyl-[GcvH]:protein N-lipoyltransferase: lipL (LRHK_2665).
- L-Ornithine <=> Putrescine. L-Ornithine <=> Putrescine + CO2 (R00670, EC 4.1.1.17). Catalysed by ornithine decarboxylase: LRHK_1670.
- UDP-N-acetyl-alpha-D-glucosamine <=> UDP-N-acetyl-D-mannosamine (R00420, EC 5.1.3.14). Catalysed by UDP-N-acetylglucosamine 2-epimerase (non-hydrolysing): LRHK_1996.
- UDP-alpha-D-galactose <=> UDP-alpha-D-galactofuranose (R00505, EC 5.4.99.9). Catalysed by UDP-galactopyranose mutase: glf (LRHK_2033).
- D-Ribose 5-phosphate <=> 5-Phospho-alpha-D-ribose 1-diphosphate. ATP + D-Ribose 5-phosphate <=> AMP + 5-Phospho-alpha-D-ribose 1-diphosphate (R01049, EC 2.7.6.1). Catalysed by ribose-phosphate pyrophosphokinase: prs (LRHK_2673), prs (LRHK_2988).
- 2-Oxoadipate <=> Glutaryl-CoA. 2-Oxoadipate + CoA + NAD+ <=> Glutaryl-CoA + CO2 + NADH + H+ (R01933, EC 1.2.1.-). Catalysed by dihydrolipoyl dehydrogenase: lpdA.
- Malonyl-[acyl-carrier protein] + Hexadecanoyl-[acp] <=> 3-Oxostearoyl-[acp]. Hexadecanoyl-[acp] + Malonyl-[acyl-carrier protein] <=> 3-Oxostearoyl-[acp] + Acyl-carrier protein + CO2 (R07762, EC 2.3.1.179). Catalysed by 3-oxoacyl-[acyl-carrier-protein] synthase II: fabF.
- 3-Oxostearoyl-[acp] <=> (3R)-3-Hydroxyoctadecanoyl-[acyl-carrier protein]. 3-Oxostearoyl-[acp] + NADPH + H+ <=> (3R)-3-Hydroxyoctadecanoyl-[acyl-carrier protein] + NADP+ (R07763, EC 1.1.1.100). Catalysed by 3-oxoacyl-[acyl-carrier protein] reductase: LRHK_2053, LRHK_2114, LRHK_412, LRHK_912.
- (3R)-3-Hydroxyoctadecanoyl-[acyl-carrier protein] <=> (2E)-Octadecenoyl-[acp]. (3R)-3-Hydroxyoctadecanoyl-[acyl-carrier protein] <=> (2E)-Octadecenoyl-[acp] + H2O (R07764, EC 2.3.1.-, 4.2.1.-). Catalysed by 3-hydroxyacyl-[acyl-carrier-protein] dehydratase: fabZ, LRHK_2120.
- (2E)-Octadecenoyl-[acp] <=> Octadecanoyl-[acyl-carrier protein]. (2E)-Octadecenoyl-[acp] + NADH + H+ <=> Octadecanoyl-[acyl-carrier protein] + NAD+ (R07765, EC 1.3.1.9). Catalysed by enoyl-[acyl-carrier protein] reductase II: fabK.
- Octanoic acid <=> [Lipoyl-carrier protein E2]-N6-octanoyl-L-lysine. ATP + Octanoic acid + Lipoyl-carrier protein E2 <=> [Lipoyl-carrier protein E2]-N6-octanoyl-L-lysine + AMP + Diphosphate (R12429, EC 6.3.1.20). Catalysed by lipoate---protein ligase: lplJ (LRHK_1482).
- CoA <=> Acyl-carrier protein. CoA + Apo-[acyl-carrier protein] <=> Adenosine 3',5'-bisphosphate + Acyl-carrier protein (R01625, EC 2.7.8.7). Catalysed by holo-[acyl-carrier protein] synthase: acpS (LRHK_2562).
- Propanoyl-CoA <=> Propanoyl phosphate. Propanoyl-CoA + Orthophosphate <=> Propanoyl phosphate + CoA (R00921, EC 2.3.1.8). Catalysed by phosphate acetyltransferase: pta.
- Fumarate <=> L-Aspartate. L-Aspartate <=> Fumarate + Ammonia (R00490, EC 4.3.1.1). Catalysed by aspartate ammonia-lyase: LRHK_2974.
- L-Glutamate <=> L-Glutamine. L-Glutamine + H2O <=> L-Glutamate + Ammonia (R00256, EC 3.5.1.2, 6.3.5.5). Catalysed by carbamoyl-phosphate synthase large subunit: carB; carbamoyl-phosphate synthase small subunit: carA; phosphoribosylformylglycinamidine synthase subunit PurQ / glutaminase: purQ.
- 2-Oxoglutaramate <=> 2-Oxoglutarate. 2-Oxoglutaramate + H2O <=> 2-Oxoglutarate + Ammonia (R00269, EC 3.5.1.3). Catalysed by omega-amidase: LRHK_3013.
- 2-Oxoglutarate <=> L-Glutamate. 2 L-Glutamate + NADP+ <=> L-Glutamine + 2-Oxoglutarate + NADPH + H+ (R00114, EC 1.4.1.13). Catalysed by glutamate synthase (NADPH) large chain: gltB; glutamate synthase (NADPH) small chain: gltD.
- Glyoxylate <=> Glycolate. Glycolate + Acceptor <=> Glyoxylate + Reduced acceptor (R00476, EC 1.1.99.14). Catalysed by glycolate dehydrogenase FAD-linked subunit: LRHK_2330.
- Pyridoxine <=> Pyridoxine phosphate. ATP + Pyridoxine <=> ADP + Pyridoxine phosphate (R01909, EC 2.7.1.35). Catalysed by pyridoxine kinase: LRHK_592.
- L-Aspartate <=> D-Aspartate (R00491, EC 5.1.1.13). Catalysed by aspartate racemase: LRHK_259.
- Pyruvate <=> Acetyl phosphate. Pyruvate + Orthophosphate + Oxygen <=> Acetyl phosphate + Hydrogen peroxide + CO2 (R00207, EC 1.2.3.3). Catalysed by pyruvate oxidase: spxB (LRHK_1811), spxB (LRHK_2153), LRHK_534.
- Acetyl phosphate <=> Acetate. Acetyl phosphate + H2O <=> Acetate + Orthophosphate (R00317, EC 3.6.1.7). Catalysed by acylphosphatase: LRHK_1695.
- Pyruvate <=> Acetyl-CoA. Pyruvate + CoA + NAD+ <=> Acetyl-CoA + CO2 + NADH + H+ (R00209, EC 1.2.1.104). Catalysed by pyruvate dehydrogenase E1 component subunit alpha: pdhA (LRHK_1310); pyruvate dehydrogenase E1 component subunit beta: pdhB (LRHK_1311); dihydrolipoyl dehydrogenase: lpdA; pyruvate dehydrogenase E2 component (dihydrolipoyllysine-residue acetyltransferase): pdhC (LRHK_1312).
- Pyruvate <=> (S)-Lactate. (S)-Lactate + NAD+ <=> Pyruvate + NADH + H+ (R00703, EC 1.1.1.27). Catalysed by L-lactate dehydrogenase: ldh (LRHK_1314), LRHK_2547, LRHK_2702, LRHK_603.
- Pyruvate <=> (R)-Lactate. (R)-Lactate + NAD+ <=> Pyruvate + NADH + H+ (R00704, EC 1.1.1.28). Catalysed by D-lactate dehydrogenase: ldhA (LRHK_162), LRHK_2169.
- Pyruvate <=> L-Cysteine. L-Cysteine + H2O <=> Hydrogen sulfide + Pyruvate + Ammonia (R00782, EC 4.4.1.13). Catalysed by cysteine-S-conjugate beta-lyase: metC; cysteine-S-conjugate beta-lyase: LRHK_346, malY, LRHK_885.
- L-Cystine <=> Thiocysteine. L-Cystine + H2O <=> Pyruvate + Ammonia + Thiocysteine (R02408, EC 4.4.1.13). Catalysed by cysteine-S-conjugate beta-lyase: metC; cysteine-S-conjugate beta-lyase: LRHK_346, malY, LRHK_885.
- D-Alanine <=> D-Alanyl-D-alanine. ATP + 2 D-Alanine <=> ADP + Orthophosphate + D-Alanyl-D-alanine (R01150, EC 6.3.2.4). Catalysed by D-alanine-D-alanine ligase: LRHK_154.
- D-Alanine <=> O-D-Alanyl-poly(ribitol phosphate). ATP + D-Alanine + Poly(ribitol phosphate) <=> AMP + Diphosphate + O-D-Alanyl-poly(ribitol phosphate) (R02718, EC 6.1.1.13). Catalysed by D-alanine--poly(phosphoribitol) ligase subunit 1: dltA (LRHK_776); D-alanine--poly(phosphoribitol) ligase subunit 2: dltC (LRHK_778).
- L-Cysteine + [Enzyme]-cysteine <=> [Enzyme]-S-sulfanylcysteine. [Enzyme]-cysteine + L-Cysteine <=> [Enzyme]-S-sulfanylcysteine + L-Alanine (R07460, EC 2.8.1.7). Catalysed by cysteine desulfurase: LRHK_1248, LRHK_1292.
- Phosphoenolpyruvate <=> Pyruvate. Nucleoside triphosphate + Pyruvate <=> NDP + Phosphoenolpyruvate (R02320, EC 2.7.1.40). Catalysed by pyruvate kinase: pyk.
- Oxaloacetate <=> Pyruvate. Oxaloacetate + 2 Sodium cation <=> Pyruvate + CO2 + 2 Sodium cation (R12212, EC 7.2.4.2). Catalysed by oxaloacetate decarboxylase (Na+ extruding) subunit alpha: LRHK_1898; carboxybiotin decarboxylase: LRHK_1906.
- Glyoxylate <=> Glycolate. Glycolate + NAD+ <=> Glyoxylate + NADH + H+ (R00717, EC 1.1.1.29). Catalysed by glycerate dehydrogenase: LRHK_2982.
- 2-Oxoglutarate <=> Succinyl-CoA. 2-Oxoglutarate + CoA + NAD+ <=> Succinyl-CoA + CO2 + NADH + H+ (R08549, EC 1.2.1.105). Catalysed by dihydrolipoyl dehydrogenase: lpdA.
- D-Glutamate <=> D-Glutamine. D-Glutamine + H2O <=> D-Glutamate + Ammonia (R01579, EC 3.5.1.2). Catalysed by phosphoribosylformylglycinamidine synthase subunit PurQ / glutaminase: purQ.
- (S)-Malate <=> (S)-Lactate. (S)-Malate <=> (S)-Lactate + CO2 (R11074, EC 4.1.1.101). Catalysed by malolactic enzyme: LRHK_722.
- 5'-Methylthioadenosine <=> 5'-S-Methyl-5'-thioinosine. 5'-Methylthioadenosine + H2O <=> 5'-S-Methyl-5'-thioinosine + Ammonia (R09660, EC 3.5.4.31). Catalysed by 5-methylthioadenosine/S-adenosylhomocysteine deaminase: LRHK_68.
- 2-Hydroxy-2,4-pentadienoate <=> 2-Hydroxy-6-oxonona-2,4-diene-1,9-dioate. 2-Hydroxy-2,4-pentadienoate + Succinate <=> 2-Hydroxy-6-oxonona-2,4-diene-1,9-dioate + H2O (R02603, EC 3.7.1.14). Catalysed by 2-hydroxy-6-oxonona-2,4-dienedioate hydrolase: LRHK_2122.
- 2-Hydroxy-6-oxoocta-2,4,7-trienoate <=> 3-Vinylcatechol. 3-Vinylcatechol + Oxygen <=> 2-Hydroxy-6-oxoocta-2,4,7-trienoate (R05404, EC 1.13.11.2). Catalysed by catechol 2,3-dioxygenase: LRHK_1158.
- (S)-3-Hydroxyisobutyrate <=> (S)-Methylmalonate semialdehyde. (S)-3-Hydroxyisobutyrate + NAD+ <=> (S)-Methylmalonate semialdehyde + NADH + H+ (R05066, EC 1.1.1.31). Catalysed by 3-hydroxyisobutyrate dehydrogenase: LRHK_283.
- (S)-Methylmalonate semialdehyde <=> Propanoyl-CoA. (S)-Methylmalonate semialdehyde + CoA + NAD+ <=> Propanoyl-CoA + CO2 + NADH + H+ (R00935, EC 1.2.1.27). Catalysed by malonate-semialdehyde dehydrogenase (acetylating) / methylmalonate-semialdehyde dehydrogenase: mmsA.
- 2-Phenylacetamide <=> Phenylacetic acid. 2-Phenylacetamide + H2O <=> Phenylacetic acid + Ammonia (R02540, EC 3.5.1.4). Catalysed by amidase: LRHK_2290.
- Mandelonitrile <=> Prunasin. Prunasin + H2O <=> Mandelonitrile + D-Glucose (R02558, EC 3.2.1.21). Catalysed by beta-glucosidase: bglB (LRHK_678).
- Prunasin <=> Amygdalin. Prunasin + D-Glucose <=> Amygdalin + H2O (R02985, EC 3.2.1.21). Catalysed by beta-glucosidase: bglB.
- Isoquercitrin <=> Rutin. Rutin + H2O <=> Isoquercitrin + beta-L-Rhamnose (R13063, EC 3.2.1.40). Catalysed by alpha-L-rhamnosidase: LRHK_2446.
- Quercetin <=> Isoquercitrin. Isoquercitrin + H2O <=> Quercetin + beta-D-Glucose (R13065, EC 3.2.1.21). Catalysed by beta-glucosidase: bglB.
- Glycerone phosphate <=> 2-Deoxy-5-keto-D-gluconic acid 6-phosphate. 2-Deoxy-5-keto-D-gluconic acid 6-phosphate <=> 3-Oxopropanoate + Glycerone phosphate (R05378, EC 4.1.2.29). Catalysed by 6-phospho-5-dehydro-2-deoxy-D-gluconate aldolase: iolJ (LRHK_271).
- 2-Deoxy-5-keto-D-gluconic acid 6-phosphate <=> 2-Deoxy-5-keto-D-gluconic acid. 2-Deoxy-5-keto-D-gluconic acid + ATP <=> 2-Deoxy-5-keto-D-gluconic acid 6-phosphate + ADP (R05661, EC 2.7.1.92). Catalysed by 5-dehydro-2-deoxygluconokinase: iolC (LRHK_266).
- GTP <=> Guanosine 3'-diphosphate 5'-triphosphate. ATP + GTP <=> AMP + Guanosine 3'-diphosphate 5'-triphosphate (R00429, EC 2.7.6.5). Catalysed by GTP diphosphokinase / guanosine-3',5'-bis(diphosphate) 3'-diphosphatase: LRHK_1540; GTP pyrophosphokinase: LRHK_892.
- Guanosine 3'-diphosphate 5'-triphosphate <=> Guanosine 3',5'-bis(diphosphate). Guanosine 3'-diphosphate 5'-triphosphate + H2O <=> Guanosine 3',5'-bis(diphosphate) + Orthophosphate (R03409, EC 3.6.1.11, 3.6.1.40). Catalysed by exopolyphosphatase / guanosine-5'-triphosphate,3'-diphosphate pyrophosphatase: LRHK_2710, LRHK_2712.
- Guanosine 3',5'-bis(diphosphate) <=> GDP. Guanosine 3',5'-bis(diphosphate) + H2O <=> GDP + Diphosphate (R00336, EC 3.1.7.2). Catalysed by GTP diphosphokinase / guanosine-3',5'-bis(diphosphate) 3'-diphosphatase: LRHK_1540.
- GDP <=> GTP. GTP + Pyruvate <=> GDP + Phosphoenolpyruvate (R00430, EC 2.7.1.40). Catalysed by pyruvate kinase: pyk.
- Guanine <=> GMP. GMP + Diphosphate <=> Guanine + 5-Phospho-alpha-D-ribose 1-diphosphate (R01229, EC 2.4.2.22, 2.4.2.8). Catalysed by hypoxanthine phosphoribosyltransferase: hpt (LRHK_2537); xanthine phosphoribosyltransferase: xpt (LRHK_1119).
- Xanthine <=> Xanthosine 5'-phosphate. Xanthosine 5'-phosphate + Diphosphate <=> Xanthine + 5-Phospho-alpha-D-ribose 1-diphosphate (R02142, EC 2.4.2.22, 2.4.2.8). Catalysed by hypoxanthine phosphoribosyltransferase: hpt; xanthine phosphoribosyltransferase: xpt.
- Xanthosine <=> Xanthine. Xanthosine + Orthophosphate <=> Xanthine + alpha-D-Ribose 1-phosphate (R02297, EC 2.4.2.1). Catalysed by purine-nucleoside phosphorylase: deoD.
- GTP <=> dGTP. dGTP + Thioredoxin disulfide + H2O <=> GTP + Thioredoxin (R02020, EC 1.17.4.2). Catalysed by ribonucleoside-triphosphate reductase (thioredoxin): nrdJ (LRHK_2294).
- Deoxyguanosine <=> Guanine. Deoxyguanosine + Orthophosphate <=> Guanine + 2-Deoxy-D-ribose 1-phosphate (R01969, EC 2.4.2.1). Catalysed by purine-nucleoside phosphorylase: deoD.
- GTP <=> dGTP. GTP + Formate <=> dGTP + CO2 + H2O (R11633, EC 1.1.98.6). Catalysed by ribonucleoside-triphosphate reductase (formate): nrdD (LRHK_146).
- Dihydrofolate <=> Folate. Dihydrofolate + NAD+ <=> Folate + NADH + H+ (R02235, EC 1.5.1.3). Catalysed by dihydrofolate reductase: folA.
- Folate <=> Tetrahydrofolate. Tetrahydrofolate + 2 NAD+ <=> Folate + 2 NADH + 2 H+ (R00937, EC 1.5.1.3). Catalysed by dihydrofolate reductase: folA.
- Folinic acid <=> 5,10-Methenyltetrahydrofolate. ATP + Folinic acid + H+ <=> ADP + Orthophosphate + 5,10-Methenyltetrahydrofolate (R02301, EC 6.3.3.2). Catalysed by 5-formyltetrahydrofolate cyclo-ligase: LRHK_718.
- Tetrahydrofolate <=> 10-Formyltetrahydrofolate. L-Methionyl-tRNA + 10-Formyltetrahydrofolate <=> Tetrahydrofolate + N-Formylmethionyl-tRNA (R03940, EC 2.1.2.9). Catalysed by methionyl-tRNA formyltransferase: fmt (LRHK_1641).
- Tetrahydrofolate <=> 5,10-Methenyltetrahydrofolate. 5'-Phosphoribosylglycinamide + 5,10-Methenyltetrahydrofolate + H2O <=> 5'-Phosphoribosyl-N-formylglycinamide + Tetrahydrofolate (R04326, EC 2.1.2.2). Catalysed by phosphoribosylglycinamide formyltransferase 1: purN.
- Folate <=> Tetrahydrofolate. Tetrahydrofolate + 2 NADP+ <=> Folate + 2 NADPH + 2 H+ (R00940, EC 1.5.1.3). Catalysed by dihydrofolate reductase: folA.
- Dihydrofolate <=> Folate. Dihydrofolate + NADP+ <=> Folate + NADPH + H+ (R02236, EC 1.5.1.3). Catalysed by dihydrofolate reductase: folA.
- P1,P4-Bis(5'-adenosyl)tetraphosphate <=> ADP. P1,P4-Bis(5'-adenosyl)tetraphosphate + H2O <=> 2 ADP (R00125, EC 3.6.1.41). Catalysed by bis(5'-nucleosyl)-tetraphosphatase (symmetrical): LRHK_1704.
- Adenosine <=> Adenine. Adenosine + Orthophosphate <=> Adenine + alpha-D-Ribose 1-phosphate (R01561, EC 2.4.2.1). Catalysed by purine-nucleoside phosphorylase: deoD.
